One subsystem of bin_151 (msysbio/microbetag), a genome-scale metabolic model of an organism or community that the file does not name: 82 reactions and 60 genes.
The model file names no subsystems; reactions are grouped by the subsystem or pathway that their identifiers have in BiGG, VMH, KEGG or MetaCyc, so a group may be only a fragment of its pathway.

1. 1,3-propanediol dehydrogenase
   3-Hydroxypropanal + H+ + Nicotinamide adenine dinucleotide phosphate - reduced <-> 1,3-Propanediol + Nicotinamide adenine dinucleotide phosphate  (cytosol)
   Genes: c_000000068195_9

2. 2-dehydro-D-gluconate reductase (NADH)
   2-Dehydro-D-gluconate + H+ + Nicotinamide adenine dinucleotide - reduced -> D-Gluconate + Nicotinamide adenine dinucleotide  (cytosol)
   Genes: c_000000214200_6

3. 5-keto-D-gluconate 5-reductase
   D-Gluconate + Nicotinamide adenine dinucleotide <-> 5-Dehydro-D-gluconate + H+ + Nicotinamide adenine dinucleotide - reduced  (cytosol)

4. L-idonate 5-dehydrogenase, EC 1.1.1.264, 1.1.1.366
   5-Dehydro-D-gluconate + H+ + Nicotinamide adenine dinucleotide - reduced <-> L-Idonate + Nicotinamide adenine dinucleotide  (cytosol)

5. 2-dehydro-D-gluconate reductase (NADPH), EC 1.1.1.215
   2-Dehydro-D-gluconate + H+ + Nicotinamide adenine dinucleotide phosphate - reduced -> D-Gluconate + Nicotinamide adenine dinucleotide phosphate  (cytosol)
   Genes: c_000000214200_6

6. Acetyl-CoA:acetoacetyl-CoA transferase, EC 2.8.3.8, 2.8.3.9
   Acetoacetate + Acetyl-CoA -> Acetoacetyl-CoA + Acetate  (cytosol)
   Genes: c_000000063833_3 and c_000000063833_5

7. N-acetylmuramate 6-phosphate hydrolase, EC 4.2.1.126
   N-acetylmuramate 6-phosphate + H2O -> N-Acetyl-D-glucosamine 6-phosphate + D-Lactate  (cytosol)
   Genes: c_000000180474_4

8. N-acetylglucosamine-6-phosphate deacetylase, EC 3.5.1.25
   N-Acetyl-D-glucosamine 6-phosphate + H2O -> Acetate + D-Glucosamine 6-phosphate  (cytosol)
   Genes: c_000000087629_2 or c_000000202704_6

9. Glucosamine-6-phosphate deaminase, EC 3.5.99.6
   D-Glucosamine 6-phosphate + H2O -> D-Fructose 6-phosphate + Ammonium  (cytosol)
   Genes: c_000000739326_2

10. Mannitol-1-phosphate 5-dehydrogenase, EC 1.1.1.17
   D-Mannitol 1-phosphate + Nicotinamide adenine dinucleotide <-> D-Fructose 6-phosphate + H+ + Nicotinamide adenine dinucleotide - reduced  (cytosol)

11. Mannose-6-phosphate isomerase, EC 5.3.1.8
   D-Mannose 6-phosphate <-> D-Fructose 6-phosphate  (cytosol)
   Genes: c_000000343733_2

12. Sorbitol-6-phosphate dehydrogenase, EC 1.1.1.140
   Nicotinamide adenine dinucleotide + D-Sorbitol 6-phosphate <-> D-Fructose 6-phosphate + H+ + Nicotinamide adenine dinucleotide - reduced  (cytosol)

13. N-acetylmannosamine 6-phosphate epimerase, EC 5.1.3.9
   N-Acetyl-D-mannosamine 6-phosphate <-> N-Acetyl-D-glucosamine 6-phosphate  (cytosol)

14. Alcohol dehydrogenase (butanol), EC 1.1.1.-
   Butanol + Nicotinamide adenine dinucleotide <-> Butanal + H+ + Nicotinamide adenine dinucleotide - reduced  (cytosol)

15. Aldehyde dehydrogenase (butanal, NAD)
   Butanal + H2O + Nicotinamide adenine dinucleotide -> Butyrate (n-C4:0) + 2 H+ + Nicotinamide adenine dinucleotide - reduced  (cytosol)

16. Acetyl-CoA:butyrate-CoA transferase, EC 2.8.3.8
   Acetyl-CoA + Butyrate (n-C4:0) -> Acetate + Butanoyl-CoA  (cytosol)
   Genes: c_000000063833_5 or (c_000000063833_3 and c_000000063833_5)

17. Aldehyde dehydrogenase (propanal, NADP)
   H2O + Nicotinamide adenine dinucleotide phosphate + Propanal -> 2 H+ + Nicotinamide adenine dinucleotide phosphate - reduced + Propionate (n-C3:0)  (cytosol)
   Genes: c_000000068195_9

18. Propionate kinase, EC 2.7.2.15
   ADP + Propanoyl phosphate <-> ATP + Propionate (n-C3:0)  (cytosol)
   Genes: c_000000109749_1 or c_000000190890_3

19. Allantoate amidohydrolase, EC 3.5.3.9
   Allantoate + 2 H2O + 2 H+ -> CO2 + 2 Ammonium + (-)-Ureidoglycolate  (cytosol)
   Genes: c_000000213926_3

20. Arginine deiminase, EC 3.5.3.6
   L-Arginine + H2O -> L-Citrulline + Ammonium  (cytosol)
   Genes: c_000000194873_1

21. L-ascorbate 6-phosphate lactonase, EC 3.1.1.-
   L-ascorbate-6-phosphate + H2O -> 3-keto-L-gulonate-6-phosphate + H+  (cytosol)

22. 3-keto-L-gulonate 6-phosphate decarboxylase, EC 4.1.1.85
   3-keto-L-gulonate-6-phosphate + H+ -> CO2 + L-Xylulose 5-phosphate  (cytosol)

23. L-xylulose 5-phosphate 3-epimerase, EC 5.-.-.-, 5.1.3.22
   L-Xylulose 5-phosphate -> L-Ribulose 5-phosphate  (cytosol)

24. L-ribulose-phosphate 4-epimerase, EC 5.1.3.4
   L-Ribulose 5-phosphate <-> D-Xylulose 5-phosphate  (cytosol)

25. 3,5-cyclic-nucleotide phosphodiesterase
   Cyclic diguanosine monophosphate + H2O -> 5-Phosphoguanylyl(3->5)guanosine + H+  (cytosol)
   Genes: c_000000016098_8 or c_000000067301_3 or c_000000209915_3 or c_000000248901_2 or c_000000442091_2 or c_000000477060_1 or c_000000620440_2 or c_000000668182_2 or c_000001233254_1 or c_000001356154_1

26. 2,4-dihydroxyhept-2-ene-1,7-dioic acid aldolase, EC 4.1.2.52
   2,4-Dihydroxyhept-2-enedioate -> Pyruvate + Succinic semialdehyde  (cytosol)

27. 2,5-diketo-D-gluconate reductase
   2,5-diketo-D-gluconate + H+ + Nicotinamide adenine dinucleotide phosphate - reduced -> 2-Dehydro-L-gulonate + Nicotinamide adenine dinucleotide phosphate  (cytosol)

28. 2-Dehydro-L-gulonate reductase to gluconate (NADH)
   2-Dehydro-L-gulonate + H+ + Nicotinamide adenine dinucleotide - reduced -> D-Gluconate + Nicotinamide adenine dinucleotide  (cytosol)
   Genes: c_000000214200_6

29. 2-Dehydro-L-gulonate reductase to gluconate (NADPH)
   2-Dehydro-L-gulonate + H+ + Nicotinamide adenine dinucleotide phosphate - reduced -> D-Gluconate + Nicotinamide adenine dinucleotide phosphate  (cytosol)
   Genes: c_000000214200_6

30. 2-dehydro-L-gulonate reductase (NADH)
   2-Dehydro-L-gulonate + H+ + Nicotinamide adenine dinucleotide - reduced -> L-Idonate + Nicotinamide adenine dinucleotide  (cytosol)
   Genes: c_000000214200_6

31. 2-dehydro-L-gulonate reductase (NADPH)
   2-Dehydro-L-gulonate + H+ + Nicotinamide adenine dinucleotide phosphate - reduced -> L-Idonate + Nicotinamide adenine dinucleotide phosphate  (cytosol)
   Genes: c_000000214200_6

32. 2,5-diketo-D-gluconate reductase (NADH)
   2,5-diketo-D-gluconate + H+ + Nicotinamide adenine dinucleotide - reduced -> 5-Dehydro-D-gluconate + Nicotinamide adenine dinucleotide  (cytosol)
   Genes: c_000000214200_6

33. 2,5-diketo-D-gluconate reductase (NADPH), EC 1.1.1.215
   2,5-diketo-D-gluconate + H+ + Nicotinamide adenine dinucleotide phosphate - reduced -> 5-Dehydro-D-gluconate + Nicotinamide adenine dinucleotide phosphate  (cytosol)
   Genes: c_000000214200_6

34. Deoxyribokinase, EC 2.7.1.15
   ATP + Deoxyribose -> 2-Deoxy-D-ribose 5-phosphate + ADP + H+  (cytosol)
   Genes: c_000000071420_3

35. Deoxyribose-phosphate aldolase, EC 4.1.2.4
   2-Deoxy-D-ribose 5-phosphate -> Acetaldehyde + Glyceraldehyde 3-phosphate  (cytosol)
   Genes: c_000000018868_4

36. Aldehyde dehydrogenase (acetaldehyde, NADP), EC 1.2.1.-, 1.2.1.4, 1.2.1.5
   Acetaldehyde + H2O + Nicotinamide adenine dinucleotide phosphate -> Acetate + 2 H+ + Nicotinamide adenine dinucleotide phosphate - reduced  (cytosol)
   Genes: c_000000068195_9

37. Tagatose-bisphosphate aldolase, EC 4.1.2.40
   D-Tagatose 1,6-biphosphate <-> Dihydroxyacetone phosphate + Glyceraldehyde 3-phosphate  (cytosol)
   Genes: c_000000143118_3

38. L-fuculose 1-phosphate aldolase, EC 4.1.2.17
   L-Fuculose 1-phosphate <-> Dihydroxyacetone phosphate + L-Lactaldehyde  (cytosol)
   Genes: c_000000223183_3

39. Glycerol-3-phosphate dehydrogenase (NADP), EC 1.1.1.94
   Glycerol 3-phosphate + Nicotinamide adenine dinucleotide phosphate <-> Dihydroxyacetone phosphate + H+ + Nicotinamide adenine dinucleotide phosphate - reduced  (cytosol)
   Genes: c_000000409663_1 or c_000000849289_1

40. Phosphopentomutase 2 (deoxyribose), EC 5.4.2.7
   2-Deoxy-D-ribose 1-phosphate <-> 2-Deoxy-D-ribose 5-phosphate  (cytosol)
   Genes: c_000000036731_16

41. Beta-fructofuranosidase, EC 3.2.1.26
   H2O + Sucrose 6-phosphate -> D-Fructose + D-Glucose 6-phosphate  (cytosol)

42. Hexokinase (D-fructose:ATP), EC 2.7.1.1, 2.7.1.4
   ATP + D-Fructose -> ADP + D-Fructose 6-phosphate + H+  (cytosol)
   Genes: c_000001284332_1

43. Phosphoglucomutase, EC 5.4.2.2, 5.4.2.5, 5.4.2.8
   D-Glucose 1-phosphate <-> D-Glucose 6-phosphate  (cytosol)
   Genes: c_000000022726_1 or c_000000110803_2 or c_000000413745_2

44. Alpha,alpha-trehalose-phosphate synthase (UDP-forming), EC 2.4.1.15
   D-Glucose 6-phosphate + UDPglucose -> H+ + Alpha,alpha'-Trehalose 6-phosphate + UDP  (cytosol)
   Genes: c_000000317100_3

45. Trehalose-6-phosphate hydrolase, EC 3.2.1.122, 3.2.1.93
   H2O + Alpha,alpha'-Trehalose 6-phosphate -> D-Glucose 6-phosphate + D-Glucose  (cytosol)
   Genes: c_000000343733_3

46. Trehalose-phosphatase, EC 3.1.3.12
   H2O + Alpha,alpha'-Trehalose 6-phosphate -> Phosphate + Trehalose  (cytosol)
   Genes: c_000000109749_1 or c_000000189680_1 or c_000000317100_3

47. TREP
   Phosphate + Trehalose -> D-Glucose 1-phosphate + D-Glucose  (cytosol)
   Genes: c_000000016098_1

48. Fructose-1-phosphate kinase, EC 2.7.1.56
   ATP + D-Fructose 1-phosphate -> ADP + D-Fructose 1,6-bisphosphate + H+  (cytosol)
   Genes: c_000000307797_2

49. Gamma-glutamyl-gamma-aminobutyric acid hydrolase, EC 3.5.1.94
   Gamma-glutamyl-gamma aminobutyric acid + H2O -> 4-Aminobutanoate + L-Glutamate  (cytosol)
   Genes: c_000000641037_1

50. Gamma glutamyl putrescine synthase, EC 6.3.1.11
   ATP + L-Glutamate + Putrescine -> ADP + Gamma-glutamyl-putrescine + H+ + Phosphate  (cytosol)

51. Gamma glutamyl putrescine oxidase
   Gamma-glutamyl-putrescine + H2O + O2 -> Gamma-glutamyl-gamma-butyraldehyde + Hydrogen peroxide + Ammonium  (cytosol)

52. Glycine transaminase, EC 2.6.1.4, 2.6.1.44
   L-Glutamate + Glyoxylate -> 2-Oxoglutarate + Glycine  (cytosol)

53. Galactitol-1-phosphate dehydrogenase, EC 1.1.1.251
   Galactitol 1-phosphate + Nicotinamide adenine dinucleotide <-> H+ + Nicotinamide adenine dinucleotide - reduced + D-Tagatose 6-phosphate  (cytosol)
   Genes: c_000000903324_2

54. Phosphofructokinase, EC 2.7.1.11, 2.7.1.144, 2.7.1.56
   ATP + D-Tagatose 6-phosphate -> ADP + H+ + D-Tagatose 1,6-biphosphate  (cytosol)
   Genes: c_000000126542_5

55. Glycerol dehydrogenase, EC 1.1.1.6
   Glycerol + Nicotinamide adenine dinucleotide -> Dihydroxyacetone + H+ + Nicotinamide adenine dinucleotide - reduced  (cytosol)

56. Dihydroxyacetone phosphotransferase, EC 2.7.1.121
   Dihydroxyacetone + Phosphoenolpyruvate -> Dihydroxyacetone phosphate + Pyruvate  (cytosol)
   Genes: c_000000229247_5

57. Glycerol kinase, EC 2.7.1.30
   ATP + Glycerol -> ADP + Glycerol 3-phosphate + H+  (cytosol)
   Genes: c_000000192291_6 or c_000000842119_1

58. Hydroxypyruvate reductase (NADH), EC 1.1.1.26, 1.1.1.29, 1.1.1.81
   H+ + Hydroxypyruvate + Nicotinamide adenine dinucleotide - reduced -> (R)-Glycerate + Nicotinamide adenine dinucleotide  (cytosol)
   Genes: c_000000148928_6 or c_000000214200_6 or c_000001278942_2

59. Hydroxypyruvate reductase (NADPH), EC 1.1.1.79, 1.1.1.81
   H+ + Hydroxypyruvate + Nicotinamide adenine dinucleotide phosphate - reduced -> (R)-Glycerate + Nicotinamide adenine dinucleotide phosphate  (cytosol)
   Genes: c_000000148928_6 or c_000000214200_6

60. Acetyl-CoA:hexanoate-CoA transferase, EC 2.8.3.8
   Acetyl-CoA + Hexanoate (n-C6:0) -> Acetate + Hexanoyl-CoA (n-C6:0CoA)  (cytosol)
   Genes: c_000000063833_5 or (c_000000063833_3 and c_000000063833_5)

61. Ketoinositol reductase
   2-Inosose + H+ + Nicotinamide adenine dinucleotide phosphate - reduced -> Myo-Inositol + Nicotinamide adenine dinucleotide phosphate  (cytosol)
   Genes: c_000000073693_7

62. Myo-Inositol:oxygen oxidoreductase, EC 1.13.99.1
   Myo-Inositol + O2 <-> D-Glucuronate + H2O + H+  (cytosol)

63. B-galactosidase, EC 3.2.1.108, 3.2.1.23
   H2O + Lactose -> D-Galactose + D-Glucose  (periplasm)

64. Maltodextrin glucosidase (maltoheptaose), EC 3.2.1.20
   H2O + Maltoheptaose -> D-Glucose + Maltohexaose  (cytosol)
   Genes: c_000000343733_3 or c_000001217124_1

65. Maltodextrin glucosidase (maltohexaose), EC 3.2.1.20
   H2O + Maltohexaose -> D-Glucose + Maltopentaose  (cytosol)
   Genes: c_000000343733_3 or c_000001217124_1

66. Maltodextrin glucosidase (maltopentaose), EC 3.2.1.20, 3.2.1.74
   H2O + Maltopentaose -> D-Glucose + Maltotetraose  (cytosol)
   Genes: c_000000343733_3 or c_000001217124_1

67. Maltodextrin glucosidase (maltotetraose)
   H2O + Maltotetraose -> D-Glucose + Maltotriose  (cytosol)
   Genes: c_000000343733_3 or c_000001217124_1 or c_000001436197_1

68. Maltodextrin glucosidase (maltotriose), EC 3.2.1.20
   H2O + Maltotriose -> D-Glucose + Maltose  (cytosol)
   Genes: c_000000231325_1 or c_000000343733_3 or c_000001217124_1 or c_000001436197_1

69. Methylmalonyl-CoA mutase, EC 5.4.99.2
   Succinyl-CoA -> (R)-Methylmalonyl-CoA  (cytosol)
   Genes: c_000000328462_4

70. Methylmalonyl-CoA epimerase, EC 5.1.99.1
   (R)-Methylmalonyl-CoA <-> (S)-Methylmalonyl-CoA  (cytosol)
   Genes: c_000000748510_2

71. Methylmalonyl-CoA decarboxylase, EC 4.1.1.41, 4.1.1.9
   H+ + (S)-Methylmalonyl-CoA -> CO2 + Propanoyl-CoA  (cytosol)

72. Phosphate acetyltransferase, EC 2.3.1.222, 2.3.1.8
   Phosphate + Propanoyl-CoA -> Coenzyme A + Propanoyl phosphate  (cytosol)
   Genes: c_000000190890_4

73. 2-Oxobutanoate formate lyase, EC 2.3.1.54
   2-Oxobutanoate + Coenzyme A -> Formate + Propanoyl-CoA  (cytosol)
   Genes: c_000001194341_2

74. 3-oxoacid CoA-transferase (Succinyl-CoA: 3-methylbutanoate)
   3-Methylbutanoic acid + Succinyl-CoA <-> Isovaleryl-CoA + Succinate  (cytosol)
   Genes: c_000000353916_3

75. 3-Methylbutanoyl-CoA:(acceptor) 2,3-oxidoreductase, EC 1.3.8.4, 1.3.8.7, 1.3.99.10
   Flavin adenine dinucleotide oxidized + Isovaleryl-CoA <-> 3-Methylbut-2-enoyl-CoA + Flavin adenine dinucleotide reduced  (cytosol)

76. Phosphoglycolate phosphatase, EC 3.1.3.18
   2-Phosphoglycolate + H2O -> Glycolate + Phosphate  (cytosol)
   Genes: c_000000110803_2

77. Glycolate oxidase
   Glycolate + Menaquinone 8 -> Glyoxylate + Menaquinol 8  (cytosol)
   Genes: c_000000098716_2

78. Phosphomannomutase, EC 5.4.2.8
   D-Mannose 1-phosphate <-> D-Mannose 6-phosphate  (cytosol)
   Genes: c_000000663730_3

79. Phosphopentomutase, EC 5.4.2.2, 5.4.2.7
   Alpha-D-Ribose 1-phosphate <-> Alpha-D-Ribose 5-phosphate  (cytosol)
   Genes: c_000000036731_16

80. Ribokinase, EC 2.7.1.15
   ATP + D-Ribose -> ADP + H+ + Alpha-D-Ribose 5-phosphate  (cytosol)
   Genes: c_000000071420_3 or c_000001165810_1

81. Sucrose hydrolyzing enzyme, EC 2.4.1.10, 2.4.1.4, 2.4.1.9, 3.2.1.10, 3.2.1.20, 3.2.1.26, 3.2.1.48
   H2O + Sucrose -> D-Fructose + D-Glucose  (cytosol)
   Genes: c_000000343733_3

82. Xylose isomerase, EC 5.3.1.5
   D-Xylose <-> D-Xylulose  (cytosol)
   Genes: c_000000160234_4

Subsystem: Alternate Carbon Metabolism